Selenocompound metabolism - Synechococcus sp. JA-3-3Ab
KEGG pathway cya00450
Organism: Synechococcus sp. JA-3-3Ab (Prokaryotes > Bacteria > Cyanobacteriota > Synechococcus)
Projected from a reference pathway through KEGG orthologs, so not all of it need apply to this organism.
Class: Metabolism > Metabolism of other amino acids

Reactions:
  L-Selenocysteine => L-Alanine + Hydrogen selenide. L-Selenocysteine + Reduced acceptor <=> Hydrogen selenide + L-Alanine + Acceptor (R03599, EC 4.4.1.16). Catalysed by cysteine desulfurase / selenocysteine lyase: CYA_0391.
  Hydrogen selenide => Selenophosphoric acid. ATP + Hydrogen selenide + H2O <=> AMP + Selenophosphoric acid + Orthophosphate (R03595, EC 2.7.9.3). Catalysed by selenide, water dikinase: selD (CYA_0055).
  Selenate => Adenylyl selenate. ATP + Selenate <=> Diphosphate + Adenylyl selenate (R04929, EC 2.7.7.4). Catalysed by sulfate adenylyltransferase: sat (CYA_1559).
  Selenohomocysteine => L-Selenomethionine. Selenohomocysteine + 5-Methyltetrahydropteroyltri-L-glutamate <=> L-Selenomethionine + Tetrahydropteroyltri-L-glutamate (R09365, EC 2.1.1.13, 2.1.1.14). Catalysed by 5-methyltetrahydrofolate--homocysteine methyltransferase: metH (CYA_2411); 5-methyltetrahydropteroyltriglutamate--homocysteine methyltransferase: metE-1 (CYA_0148), metE-2 (CYA_0167).
  L-Selenomethionine => Selenomethionyl-tRNA(Met). ATP + L-Selenomethionine + tRNA(Met) <=> AMP + Diphosphate + Selenomethionyl-tRNA(Met) (R04773, EC 6.1.1.10). Catalysed by methionyl-tRNA synthetase: metG (CYA_1398).
  Selenite => Hydrogen selenide. Hydrogen selenide + 3 NADP+ + 3 H2O <=> Selenite + 3 NADPH + 5 H+ (R03596, EC 1.8.1.9). Catalysed by thioredoxin reductase (NADPH): trxB (CYA_1362).
  Methylselenic acid => Methaneselenol. 2 NADPH + 2 H+ + Methylselenic acid <=> 2 NADP+ + 2 H2O + Methaneselenol (R09372, EC 1.8.1.9). Catalysed by thioredoxin reductase (NADPH): trxB.
